One subsystem of BL (cumbof/muODE), a genome-scale metabolic model of an organism or community that the file does not name: 11 reactions and 3 genes.

1. L-Aspartate:2-oxoglutarate aminotransferase, EC 2.6.1.1, 2.6.1.57, 2.6.1.27
   2-Oxoglutarate + L-Aspartate ⇌ L-Glutamate + Oxaloacetate  (cytosol)
   Genes: CP001095_1_1471 or CP001095_1_2361 or CP001095_1_491
   KEGG R00355; MetaNetX MNXR96079

2. L-Tryptophan:2-oxoglutarate aminotransferase, EC 2.6.1.1, 2.6.1.57, 2.6.1.27
   2-Oxoglutarate + L-Tryptophan ⇌ L-Glutamate + Indolepyruvate  (cytosol)
   Genes: CP001095_1_1471 or CP001095_1_2361 or CP001095_1_491
   KEGG R00684; MetaNetX MNXR104947

3. L-Phenylalanine:2-oxoglutarate aminotransferase, EC 2.6.1.1, 2.6.1.57, 2.6.1.27
   2-Oxoglutarate + L-Phenylalanine ⇌ L-Glutamate + Phenylpyruvate  (cytosol)
   Genes: CP001095_1_1471 or CP001095_1_2361 or CP001095_1_491
   MetaNetX MNXR102631

4. L-Tyrosine:2-oxoglutarate aminotransferase, EC 2.6.1.1, 2.6.1.57, 2.6.1.27
   2-Oxoglutarate + L-Tyrosine ⇌ L-Glutamate + p-hydroxyphenylpyruvate  (cytosol)
   Genes: CP001095_1_1471 or CP001095_1_2361 or CP001095_1_491
   KEGG R00734; MetaNetX MNXR105000

5. L-Cysteine:2-oxoglutarate aminotransferase, EC 2.6.1.1, 2.6.1.57, 2.6.1.27
   2-Oxoglutarate + L-Cysteine ⇌ L-Glutamate + Mercaptopyruvate  (cytosol)
   Genes: CP001095_1_1471 or CP001095_1_2361 or CP001095_1_491
   KEGG R00895, R00896; MetaNetX MNXR96990

6. L-Cysteate:2-oxoglutarate aminotransferase, EC 2.6.1.1, 2.6.1.57, 2.6.1.27
   2-Oxoglutarate + L-Cysteate ⇌ L-Glutamate + 3-Sulfopyruvate  (cytosol)
   Genes: CP001095_1_1471 or CP001095_1_2361 or CP001095_1_491
   KEGG R02433; MetaNetX MNXR95161

7. 3-Sulfino-L-alanine:2-oxoglutarate aminotransferase, EC 2.6.1.1, 2.6.1.57, 2.6.1.27
   2-Oxoglutarate + 3-Sulfinoalanine ⇌ L-Glutamate + 3-Sulfinopyruvate  (cytosol)
   Genes: CP001095_1_1471 or CP001095_1_2361 or CP001095_1_491
   KEGG R02619; MetaNetX MNXR107620

8. 5-Hydroxy-L-tryptophan:2-oxoglutarate aminotransferase, EC 2.6.1.1, 2.6.1.57, 2.6.1.27
   2-Oxoglutarate + 5-Hydroxy-L-tryptophan ⇌ L-Glutamate + 5-Hydroxyindolepyruvate  (cytosol)
   Genes: CP001095_1_1471 or CP001095_1_2361 or CP001095_1_491
   MetaNetX MNXR107675

9. 2-keto-4-methylthiobutyrate transamination, EC 2.6.1.1, 2.6.1.57, 2.6.1.27
   L-Glutamate + 4-methylthio 2-oxobutyrate ⇌ 2-Oxoglutarate + L-Methionine  (cytosol)
   Genes: CP001095_1_1471 or CP001095_1_2361 or CP001095_1_491
   KEGG R07396; MetaNetX MNXR95923

10. L-erythro-4-Hydroxyglutamate:2-oxoglutarate aminotransferase, EC 2.6.1.1, 2.6.1.57, 2.6.1.27
   2-Oxoglutarate + (2S,4R)-2-amino-4-hydroxypentanedioate ⇌ L-Glutamate + (2R)-2-hydroxy-4-oxopentanedioate  (cytosol)
   Genes: CP001095_1_1471 or CP001095_1_2361 or CP001095_1_491

11. L-arogenate:2-oxoglutarate aminotransferase, EC 2.6.1.1, 2.6.1.57, 2.6.1.27
   Oxaloacetate + Pretyrosine ⇌ L-Aspartate + Prephenate  (cytosol)
   Genes: CP001095_1_1471 or CP001095_1_2361 or CP001095_1_491
   KEGG R01731; MetaNetX MNXR107146

Genes: CP001095_1_1471, CP001095_1_2361, CP001095_1_491

Subsystem: L-phenylalanine degradation VI (Stickland reaction)